Pyruvate metabolism in Mycolicibacterium phlei
Subsystem of KBase model GCF_001583415.1, a genome-scale metabolic model of Mycolicibacterium phlei. It holds 9 reactions and 11 genes.
The model file names no subsystems; reactions are grouped by the subsystem or pathway that their identifiers have in BiGG, VMH, KEGG or MetaCyc, so a group may be only a fragment of its pathway.

1. (S)-lactaldehyde:NAD+ oxidoreductase (rxn01053_c0), EC 1.2.1.-, 1.2.1.21, 1.2.1.22
   H2O + NAD + L-Lactaldehyde ⇌ NADH + 2 H+ + L-Lactate  (cytosol)
   Genes: MPHLCCUG_RS07660
   KEGG R01446

2. Acetyl phosphate phosphohydrolase (rxn00227_c0), EC 3.6.1.7
   H2O + Acetylphosphate → Phosphate + Acetate + H+  (cytosol)
   Genes: MPHLCCUG_RS10240
   KEGG R00317

3. (R)-S-Lactoylglutathione hydrolase (rxn01274_c0), EC 3.1.2.6
   H2O + (R)-S-Lactoylglutathione → GSH + H+ + D-Lactate  (cytosol)
   Genes: MPHLCCUG_RS14755 and MPHLCCUG_RS14665
   KEGG R01736

4. (R)-S-Lactoylglutathione methylglyoxal-lyase (isomerizing) (rxn01834_c0), EC 4.4.1.5
   (R)-S-Lactoylglutathione ⇌ GSH + 2-Oxopropanal  (cytosol)
   Genes: MPHLCCUG_RS01700
   KEGG R02530

5. acetyl-CoA:glyoxylate C-acetyltransferase (thioester-hydrolysing, carboxymethyl-forming) (rxn00330_c0), EC 2.3.3.9, 4.1.3.2
   H2O + Acetyl-CoA + Glyoxalate → CoA + H+ + L-Malate  (cytosol)
   Genes: MPHLCCUG_RS11565
   KEGG R00472

6. (S)-Malate:(acceptor) oxidoreductase (rxn00935_c0), EC 1.1.5.4
   FAD + H+ + L-Malate ⇌ Oxaloacetate + FADH2  (cytosol)
   Genes: MPHLCCUG_RS15740
   KEGG R01257

7. phosphate:oxaloacetate carboxy-lyase (adding phosphate;phosphoenolpyruvate-forming) (rxn00251_c0), EC 4.1.1.31
   Phosphate + Oxaloacetate + H+ ⇌ H2O + CO2 + Phosphoenolpyruvate  (cytosol)
   Genes: MPHLCCUG_RS14220
   KEGG R00345

8. (S)-malate:NAD+ oxidoreductase (decarboxylating) (rxn00159_c0), EC 1.1.1.38, 1.1.1.39
   NAD + L-Malate → NADH + CO2 + Pyruvate  (cytosol)
   Genes: MPHLCCUG_RS19675 and MPHLCCUG_RS06295
   KEGG R00214

9. ATP:pyruvate,water phosphotransferase (rxn00147_c0), EC 2.7.9.2
   H2O + ATP + Pyruvate → Phosphate + AMP + Phosphoenolpyruvate + 3 H+  (cytosol)
   Genes: MPHLCCUG_RS21240
   KEGG R00199